Amino Acid Metabolism in an organism or community that the file does not name
Subsystem of SRR9275018.asm1 (Gibbons-Lab/2021_microbiome_course_data), a genome-scale metabolic model of an organism or community that the file does not name. It holds 40 reactions and 24 genes.
The model file names no subsystems; reactions are grouped by the subsystem or pathway that their identifiers have in BiGG, VMH, KEGG or MetaCyc, so a group may be only a fragment of its pathway.

1. 2-Acetolactate methylmutase (2ACLMM)
   (S)-2-Acetolactate => 2-Oxo-3-hydroxyisovalerate  (cytosol)
   Genes: k141_2_122

2. (R)-2,3-Dihydroxy-3-methylbutanoate:NADP+ oxidoreductase (KARA4)
   (R)-2,3-Dihydroxy-3-methylbutanoate + Nicotinamide adenine dinucleotide phosphate <=> 2-Oxo-3-hydroxyisovalerate + H+ + Nicotinamide adenine dinucleotide phosphate - reduced  (cytosol)
   Genes: k141_2_122

3. 2 methylbutanal dehydrogenase acid forming (2MBALDH)
   2 methylbutyraldehyde + H2O + Nicotinamide adenine dinucleotide <=> 2 methyl butanoic acid + 2 H+ + Nicotinamide adenine dinucleotide - reduced  (cytosol)

4. Acetolactate synthase (ACLS_b), EC 2.2.1.6
   (S)-2-Acetolactate + Thiamine diphosphate <=> Hydroxy ethyl Thiamin diphosphate + Pyruvate  (cytosol)
   Genes: k141_24_13

5. O3-Acetyl-L-serine acetate-lyase (adding hydrogen sulfide) (ACSERHS)
   O-Acetyl-L-serine + Reduced thioredoxin + Thiosulfate => Acetate + L-Cysteine + Sulfite + Oxidized thioredoxin + H+  (cytosol)
   Genes: k141_2_19

6. Aspartate transaminase (ASPTA4)
   2-Oxoglutarate + L-Cysteine => L-Glutamate + Mercaptopyruvate  (cytosol)
   Genes: k141_44_5

7. Aminopeptidase (AMPEP5)
   Ala L glu L + H2O <=> L-Alanine + L-Glutamate  (cytosol)
   Genes: k141_18_100

8. L-alanine dehydrogenase (ALAD_L), EC 1.4.1.1
   L-Alanine + H2O + Nicotinamide adenine dinucleotide => H+ + Nicotinamide adenine dinucleotide - reduced + Ammonium + Pyruvate  (cytosol)
   Genes: k141_52_78
   Rhea 18405, 18406; KEGG R00396; MetaNetX MNXR95687

9. Aminopeptidase (AMPEP13)
   Ala L asp L + H2O <=> L-Alanine + L-Aspartate  (cytosol)
   Genes: k141_18_100

10. Aminopeptidase (AMPEP14)
   H2O + H+ + Met L ala L C8H16N2O3S <=> L-Alanine + L-Methionine  (cytosol)
   Genes: k141_18_100

11. Aminopeptidase (AMPEP10)
   Gly asp L + H2O <=> L-Aspartate + Glycine  (cytosol)
   Genes: k141_18_100

12. Argininosuccinate synthase, reversible (ARGSS2)
   L-Aspartate + ATP + L-Citrulline => AMP + N(omega)-(L-Arginino)succinate + Diphosphate + H+  (cytosol)
   Genes: k141_39_100

13. Aminopeptidase (AMPEP1)
   Gly asn L + H2O <=> L-Asparagine + Glycine  (cytosol)
   Genes: k141_18_100

14. Aminopeptidase (AMPEP8)
   Gly glu L + H2O <=> L-Glutamate + Glycine  (cytosol)
   Genes: k141_18_100

15. Ornithine transacetylase (ORNTAC), EC 2.3.1.35
   N2-Acetyl-L-ornithine + L-Glutamate <=> N-Acetyl-L-glutamate + Ornithine  (cytosol)
   Genes: k141_39_105
   Rhea 15349, 15350; KEGG R02282; MetaNetX MNXR102221

16. Ornithine carbamoyltransferase (OCBT_2)
   Carbamoyl phosphate + Ornithine <=> L-Citrulline + H+ + Phosphate  (cytosol)
   Genes: k141_39_102

17. Aminopeptidase (AMPEP11)
   Gly pro L C7H12N2O3 + H2O => Glycine + H+ + L-Proline  (cytosol)
   Genes: k141_18_100

18. Aminopeptidase (AMPEP15)
   H2O + Proline-histidine-glutamine tripeptide => L-Glutamate + L-Histidine + L-Proline  (cytosol)
   Genes: k141_18_100

19. Aminopeptidase (AMPEP18)
   H2O + Serine-glutamine-glycine tripeptide => L-Glutamate + Glycine + L-Serine  (cytosol)
   Genes: k141_18_100

20. Carbamoyl-phosphate synthase (glutamine-hydrolysing) (CBPS_1)
   2 ATP + L-Glutamine + H2O + Bicarbonate => 2 ADP + Carbamoyl phosphate + L-Glutamate + 2 H+ + Phosphate  (cytosol)
   Genes: k141_10_59 and k141_10_60

21. Chorismate synthase (CHORS_1)
   5-O-(1-Carboxyvinyl)-3-phosphoshikimate => Chorismate + Phosphate  (cytosol)
   Genes: k141_52_57

22. Cystathionine gamma-lyase (CYSGL)
   O-Acetyl-L-serine + L-Homocysteine => Acetate + L-Cystathionine + H+  (cytosol)
   Genes: k141_2_20

23. 3-dehydroquinate synthase (DHQS_2)
   2-Dehydro-3-deoxy-D-arabino-heptonate 7-phosphate => 3-Dehydroquinate + Phosphate  (cytosol)
   Genes: k141_52_58

24. Homoserine kinase (HSK_2)
   ATP + L-Homoserine => ADP + O-Phospho-L-homoserine + H+  (cytosol)
   Genes: k141_44_18

25. 3-isopropylmalate dehydrogenase (IPMD_1)
   3-Carboxy-2-hydroxy-4-methylpentanoate + Nicotinamide adenine dinucleotide => (2S)-2-isopropyl-3-oxosuccinate + H+ + Nicotinamide adenine dinucleotide - reduced  (cytosol)
   Genes: k141_58_50

26. (2S)-2-isopropyl-3-oxosuccinate decarboxylation (spontaneous) (IPMD2)
   (2S)-2-isopropyl-3-oxosuccinate + H+ => 4-Methyl-2-oxopentanoate + CO2  (cytosol)

27. L-Histidinol NAD oxidoreductase (LHISO)
   L-Histidinol + Nicotinamide adenine dinucleotide => H+ + L-Histidinal + Nicotinamide adenine dinucleotide - reduced  (cytosol)
   Genes: k141_18_158

28. L-Histidinal NAD oxidoreductase (LHIST)
   H2O + L-Histidinal + Nicotinamide adenine dinucleotide => 2 H+ + L-Histidine + Nicotinamide adenine dinucleotide - reduced  (cytosol)
   Genes: k141_18_158

29. 5-methyltetrahydropteroyltriglutamate methyltransferase (MHPGLUT2)
   S-Adenosyl-L-homocysteine + H+ + 5 Methyltetrahydropteroyltri L glutamate C25H36N8O12 <=> S-Adenosyl-L-methionine + Tetrahydropteroyltri L glutamate C24H34N8O12  (cytosol)
   Genes: k141_41_188

30. Pyridoxal-5-phosphate synthase (PLPS)
   Glyceraldehyde 3-phosphate + L-Glutamine + Alpha-D-Ribose 5-phosphate => L-Glutamate + 3 H2O + H+ + Phosphate + Pyridoxal 5'-phosphate  (cytosol)
   Genes: k141_39_185 and k141_39_186
   MetaNetX MNXR103011

31. Pyridoxal-5-phosphate synthase (PLPS_1)
   Glyceraldehyde 3-phosphate + L-Glutamine + D-Ribulose 5-phosphate => L-Glutamate + 3 H2O + H+ + Phosphate + Pyridoxal 5'-phosphate  (cytosol)
   Genes: k141_39_186

32. Phosphoribosyl-ATP pyrophosphatase (PRATPP_1)
   H2O + 1-(5-Phosphoribosyl)-ATP => Diphosphate + 1-(5-Phosphoribosyl)-AMP + H+  (cytosol)
   Genes: k141_41_52

33. 2 oxobutanoyl coa phosphotransacetylation (PTAILE)
   2-Methylbutanoyl-CoA + Phosphate => 2 methylbutanoyl p + Coenzyme A  (cytosol)
   Genes: k141_39_13

34. 2 methylbutanoyl p acyl kinase (ACKILE)
   2 methylbutanoyl p + ADP => 2 methyl butanoic acid + ATP  (cytosol)
   Genes: k141_39_14

35. Isovaleryl coa phosphotransacetylation (PTALEU)
   Isovaleryl-CoA + Phosphate => Coenzyme A + Isovaleryl phosphate  (cytosol)
   Genes: k141_39_13

36. Isovaleryl p acyl kinase (ACKLEU)
   ADP + Isovaleryl phosphate => 3 methylbutanoic acid + ATP  (cytosol)
   Genes: k141_39_14

37. Isobutyryl phosphotransacetylase (PTAVAL)
   Isobutyryl-CoA + Phosphate => Coenzyme A + Isobutyryl phosphate  (cytosol)
   Genes: k141_39_13

38. Isobutyryl p acyl kinase (ACKVAL)
   ADP + Isobutyryl phosphate => 2 methylpropanoic acid + ATP  (cytosol)
   Genes: k141_39_14

39. 2 methylpropanoic acid transport H symport (2MPAt6)
   2 methylpropanoic acid [cytosol] + H+ [cytosol] <=> 2 methylpropanoic acid [extracellular space] + H+ [extracellular space]

40. Phospho-threonine phosphatase (PTHRP)
   H2O + L-Threonine O-3-phosphate <=> Phosphate + L-Threonine  (cytosol)
   Genes: k141_2_170

Genes: k141_2_122, k141_39_14, k141_24_13, k141_2_19, k141_52_78, k141_18_100, k141_39_100, k141_44_5, k141_10_59, k141_10_60, k141_52_57, k141_2_20, k141_52_58, k141_44_18, k141_58_50, k141_18_158, k141_41_188, k141_39_102, k141_39_105, k141_39_185, k141_39_186, k141_41_52, k141_39_13, k141_2_170